Glycerophospholipid metabolism in an organism or community that the file does not name
Subsystem of bg11-EX_photon_e:5.41-13_a_sunrise_30Context_Model (extrevaro/e-merlin), a genome-scale metabolic model of an organism or community that the file does not name. It holds 25 reactions and 7 genes.
The model file names no subsystems; reactions are grouped by the subsystem or pathway that their identifiers have in BiGG, VMH, KEGG or MetaCyc, so a group may be only a fragment of its pathway.

- H+ + NADH + Dihydroxyacetone phosphate <=> NAD+ + Glycerol 3-phosphate in the cytosol. Glycerol 3 phosphate dehydrogenase  NAD (EC 1.1.1.8, 1.1.1.94), encoded by SGL_RS04330.
- Palmitoyl-ACP (n-C16:0ACP) + Glycerol 3-phosphate => Acyl carrier protein + 1-hexadecanoyl-sn-glycerol 3-phosphate in the cytosol. Glycerol-3-phosphate acyltransferase (C16:0) (EC 2.3.1.15), encoded by SGL_RS04070 or SGL_RS09225.
- Palmitoyl-ACP (n-C16:0ACP) + 1-hexadecanoyl-sn-glycerol 3-phosphate => Acyl carrier protein + 1,2-dihexadecanoyl-sn-glycerol 3-phosphate in the cytosol. 1-hexadecanoyl-sn-glycerol 3-phosphate O-acyltransferase (n-C16:0) (EC 2.3.1.51), encoded by SGL_RS12400.
- H+ + 1,2-dihexadecanoyl-sn-glycerol 3-phosphate + CTP C9H12N3O14P3 => Diphosphate + CDP-1,2-dihexadecanoylglycerol in the cytosol. CDP-diacylglycerol synthetase (n-C16:0) (EC 2.7.7.41), encoded by SGL_RS07110.
- CDP-1,2-dihexadecanoylglycerol + Glycerol 3-phosphate => H+ + CMP C9H12N3O8P + Phosphatidylglycerophosphate (dihexadecanoyl, n-C16:0) in the cytosol. Phosphatidylglycerol synthase (n-C16:0) (EC 2.7.8.5), encoded by SGL_RS11680.
- H2O + Phosphatidylglycerophosphate (dihexadecanoyl, n-C16:0) => Phosphate + Phosphatidylglycerol (dihexadecanoyl, n-C16:0) in the cytosol. Phosphatidylglycerol phosphate phosphatase (n-C16:0) (EC 3.1.3.27), no gene assigned.
- H2O + 1,2-dihexadecanoyl-sn-glycerol 3-phosphate => Phosphate + 1,2-Diacyl-sn-glycerol (dihexadecanoyl, n-C16:0) in the cytosol. Phosphatidate phosphatase (n-C16:0) (EC 3.1.3.4), encoded by SGL_RS14980.
- Cis-hexadec-9-enoyl-[acyl-carrier protein] (n-C16:1) + Glycerol 3-phosphate => Acyl carrier protein + 1-hexadec-9-enoyl-sn-glycerol 3-phosphate in the cytosol. Glycerol-3-phosphate acyltransferase (C16:1) (EC 2.3.1.15), encoded by SGL_RS04070 or SGL_RS09225.
- Cis-hexadec-9-enoyl-[acyl-carrier protein] (n-C16:1) + 1-hexadec-9-enoyl-sn-glycerol 3-phosphate => Acyl carrier protein + 1,2-dihexadec-9-enoyl-sn-glycerol 3-phosphate in the cytosol. 1-hexadec-7-enoyl-sn-glycerol 3-phosphate O-acyltransferase (n-C16:1) (EC 2.3.1.51), encoded by SGL_RS12400.
- H+ + 1,2-dihexadec-9-enoyl-sn-glycerol 3-phosphate + CTP C9H12N3O14P3 => Diphosphate + CDP-1,2-dihexadec-9-enoylglycerol in the cytosol. CDP-diacylglycerol synthetase (n-C16:1) (EC 2.7.7.41), encoded by SGL_RS07110.
- CDP-1,2-dihexadec-9-enoylglycerol + Glycerol 3-phosphate => H+ + CMP C9H12N3O8P + Phosphatidylglycerophosphate (dihexadec-9-enoyl, n-C16:1) in the cytosol. Phosphatidylglycerol synthase (n-C16:1) (EC 2.7.8.5), encoded by SGL_RS11680.
- H2O + Phosphatidylglycerophosphate (dihexadec-9-enoyl, n-C16:1) => Phosphate + Phosphatidylglycerol (dihexadec-9-enoyl, n-C16:1) in the cytosol. Phosphatidylglycerol phosphate phosphatase (n-C16:1) (EC 3.1.3.27), no gene assigned.
- H2O + 1,2-dihexadec-9-enoyl-sn-glycerol 3-phosphate => Phosphate + 1,2-Diacyl-sn-glycerol (dihexadec-9-enoyl, n-C16:1) in the cytosol. Phosphatidate phosphatase (n-C16:1), encoded by SGL_RS14980.
- Octadecanoyl-ACP (n-C18:0ACP) + Glycerol 3-phosphate => Acyl carrier protein + 1-octadecanoyl-sn-glycerol 3-phosphate in the cytosol. Glycerol-3-phosphate acyltransferase (C18:0) (EC 2.3.1.15), encoded by SGL_RS04070 or SGL_RS09225.
- 1-octadecanoyl-sn-glycerol 3-phosphate + Octadecanoyl-ACP (n-C18:0ACP) => Acyl carrier protein + 1,2-dioctadecanoyl-sn-glycerol 3-phosphate in the cytosol. 1-octadecanoyl-sn-glycerol 3-phosphate O-acyltransferase (n-C18:0) (EC 2.3.1.51), encoded by SGL_RS12400.
- H+ + 1,2-dioctadecanoyl-sn-glycerol 3-phosphate + CTP C9H12N3O14P3 => Diphosphate + CDP-1,2-dioctadecanoylglycerol in the cytosol. CDP-diacylglycerol synthetase (n-C18:0) (EC 2.7.7.41), encoded by SGL_RS07110.
- CDP-1,2-dioctadecanoylglycerol + Glycerol 3-phosphate => H+ + CMP C9H12N3O8P + Phosphatidylglycerophosphate (dioctadecanoyl, n-C18:0) in the cytosol. Phosphatidylglycerol synthase (n-C18:0) (EC 2.7.8.5), encoded by SGL_RS11680.
- H2O + Phosphatidylglycerophosphate (dioctadecanoyl, n-C18:0) => Phosphate + Phosphatidylglycerol (dioctadecanoyl, n-C18:0) in the cytosol. Phosphatidylglycerol phosphate phosphatase (n-C18:0) (EC 3.1.3.27), no gene assigned.
- H2O + 1,2-dioctadecanoyl-sn-glycerol 3-phosphate => Phosphate + 1,2-Diacyl-sn-glycerol (dioctadecanoyl, n-C18:0) in the cytosol. Phosphatidate phosphatase (n-C18:0), encoded by SGL_RS14980.
- Cis-octadec-11-enoyl-[acyl-carrier protein] (n-C18:1) + Glycerol 3-phosphate => Acyl carrier protein + 1-octadec-11-enoyl-sn-glycerol 3-phosphate in the cytosol. Glycerol-3-phosphate acyltransferase (C18:1) (EC 2.3.1.15), encoded by SGL_RS04070 or SGL_RS09225.
- 1-octadec-11-enoyl-sn-glycerol 3-phosphate + Cis-octadec-11-enoyl-[acyl-carrier protein] (n-C18:1) => Acyl carrier protein + 1,2-dioctadec-11-enoyl-sn-glycerol 3-phosphate in the cytosol. 1-octadec-7-enoyl-sn-glycerol 3-phosphate O-acyltransferase (n-C18:1) (EC 2.3.1.51), encoded by SGL_RS12400.
- H+ + 1,2-dioctadec-11-enoyl-sn-glycerol 3-phosphate + CTP C9H12N3O14P3 => Diphosphate + CDP-1,2-dioctadec-11-enoylglycerol in the cytosol. CDP-diacylglycerol synthetase (n-C18:1) (EC 2.7.7.41), encoded by SGL_RS07110.
- CDP-1,2-dioctadec-11-enoylglycerol + Glycerol 3-phosphate => H+ + CMP C9H12N3O8P + Phosphatidylglycerophosphate (dioctadec-11-enoyl, n-C18:1) in the cytosol. Phosphatidylglycerol synthase (n-C18:1) (EC 2.7.8.5), encoded by SGL_RS11680.
- H2O + Phosphatidylglycerophosphate (dioctadec-11-enoyl, n-C18:1) => Phosphate + Phosphatidylglycerol (dioctadec-11-enoyl, n-C18:1) in the cytosol. Phosphatidylglycerol phosphate phosphatase (n-C18:1) (EC 3.1.3.27), no gene assigned.
- H2O + 1,2-dioctadec-11-enoyl-sn-glycerol 3-phosphate => Phosphate + 1,2-Diacyl-sn-glycerol (dioctadec-11-enoyl, n-C18:1) in the cytosol. Phosphatidate phosphatase (n-C18:1), encoded by SGL_RS14980.